Thiamine metabolism in Treponema pedis str. T A4
Subsystem of KBase model GCF_000447675.1, a genome-scale metabolic model of Treponema pedis str. T A4. It holds 3 reactions and 1 gene.
The model file names no subsystems; reactions are grouped by the subsystem or pathway that their identifiers have in BiGG, VMH, KEGG or MetaCyc, so a group may be only a fragment of its pathway.

reaction | equation | compartment | EC | gene rule | PMID
1-Deoxy-D-xylulose-5-phosphate pyruvate-lyase (carboxylating) | Pyruvate + H+ + Glyceraldehyde3-phosphate -> CO2 + 1-deoxy-D-xylulose5-phosphate | cytosol | 2.2.1.7 | dxs | -
2-methyl-4-amino-5-hydroxymethylpyrimidine-diphosphate:4-methyl-5-(2-phosphoethyl)-thiazole 2-methyl-4-aminopyridine-5-methenyltransferase | 4-Methyl-5--2-phosphoethyl-thiazole + 4-Amino-2-methyl-5-diphosphomethylpyrimidine -> PPi + Thiamine phosphate | cytosol | 2.5.1.3 | - | -
Thiamin diphosphate phosphohydrolase | Phosphate + 2 H+ + Thiamine phosphate -> H2O + TPP | cytosol | 3.6.1.15 | - | -